Metabolic pathways - Bacillus arachidis (part 5 of 8)
KEGG pathway bard01100
Organism: Bacillus arachidis (Prokaryotes > Bacteria > Bacilli > Bacillus)
The steps and any description are KEGG's general ones. This genome's genes are matched to them by orthology.
Only part of this genome's gene assignments is listed here.

[Tyrosine degradation, tyrosine => homogentisate (module M00044, partly present)]
Step 1: L-Tyrosine <=> 3-(4-Hydroxyphenyl)pyruvate. L-Tyrosine + 2-Oxoglutarate <=> 3-(4-Hydroxyphenyl)pyruvate + L-Glutamate (R00734, EC 2.6.1.1, 2.6.1.9). Catalysed by aspartate aminotransferase: aspB (QRY57_09500); histidinol-phosphate aminotransferase: hisC. Alternatively: L-Tyrosine + H2O + Oxygen <=> 3-(4-Hydroxyphenyl)pyruvate + Ammonia + Hydrogen peroxide (R00729, EC 1.4.3.2). Catalysed by L-amino-acid oxidase: QRY57_07475, QRY57_11315.
Step 2: 3-(4-Hydroxyphenyl)pyruvate <=> Homogentisate. 3-(4-Hydroxyphenyl)pyruvate + Oxygen <=> Homogentisate + CO2 (R02521, EC 1.13.11.27). Catalysed by 4-hydroxyphenylpyruvate dioxygenase: hppD (QRY57_02935).
Step 3: Homogentisate <=> 4-Maleylacetoacetate. Homogentisate + Oxygen <=> 4-Maleylacetoacetate (R02519, EC 1.13.11.5). Catalysed by homogentisate 1,2-dioxygenase: QRY57_02945.
Step 4: 4-Maleylacetoacetate <=> 4-Fumarylacetoacetate. Reaction R03181.
Step 5: 4-Fumarylacetoacetate <=> Acetoacetate + Fumarate. Reaction R01364.

[Assimilatory nitrate reduction, nitrate => ammonia (module M00531, partly present)]
Step 1: Nitrate <=> Nitrite. Nitrite + Acceptor + H2O <=> Nitrate + Reduced acceptor (R00798, EC 1.7.99.-). Catalysed by nitrate reductase / nitrite oxidoreductase, alpha subunit: QRY57_23245; nitrate reductase / nitrite oxidoreductase, beta subunit: narH (QRY57_23250); nitrate reductase gamma subunit: narI (QRY57_23260).
Step 2: Nitrite <=> Ammonia. Ammonia + 2 H2O + 6 Oxidized ferredoxin <=> Nitrite + 6 Reduced ferredoxin + 6 H+ (R00790, EC 1.7.7.1). Catalysed by ferredoxin-nitrite reductase: QRY57_08890. Alternatively: Ammonia + 3 NAD+ + 2 H2O <=> Nitrite + 3 NADH + 3 H+ (R00787, EC 1.7.1.4). Catalysed by nitrite reductase [NAD(P)H] small subunit: nirD (QRY57_02800); nitrite reductase [NAD(P)H] large subunit: nirB (QRY57_02805). Alternatively: Ammonia + 3 NADP+ + 2 H2O <=> Nitrite + 3 NADPH + 3 H+ (R00789, EC 1.7.1.4). Catalysed by nitrite reductase [NAD(P)H] small subunit: nirD; nitrite reductase [NAD(P)H] large subunit: nirB.

[GABA (gamma-Aminobutyrate) shunt (module M00027, partly present)]
Step 1: L-Glutamate <=> 4-Aminobutanoate. Reaction R00261.
Step 2: 4-Aminobutanoate <=> Succinate semialdehyde. 4-Aminobutanoate + 2-Oxoglutarate <=> Succinate semialdehyde + L-Glutamate (R01648, EC 2.6.1.19). Catalysed by 4-aminobutyrate aminotransferase / (S)-3-amino-2-methylpropionate transaminase / 5-aminovalerate transaminase: gabT.
Step 3: Succinate semialdehyde <=> Succinate. Succinate semialdehyde + NAD+ + H2O <=> Succinate + NADH + H+ (R00713, EC 1.2.1.16). Catalysed by succinate-semialdehyde dehydrogenase / glutarate-semialdehyde dehydrogenase: QRY57_03535. Alternatively: Succinate semialdehyde + NADP+ + H2O <=> Succinate + NADPH + H+ (R00714, EC 1.2.1.16, 1.2.1.79). Catalysed by succinate-semialdehyde dehydrogenase / glutarate-semialdehyde dehydrogenase: QRY57_03535.

[Assimilatory sulfate reduction, sulfate => H2S (module M00176, partly present)]
Step 1: Sulfate <=> Adenylyl sulfate. ATP + Sulfate <=> Diphosphate + Adenylyl sulfate (R00529, EC 2.7.7.4). Catalysed by sulfate adenylyltransferase: sat (QRY57_08880).
Step 2: Adenylyl sulfate <=> 3'-Phosphoadenylyl sulfate. ATP + Adenylyl sulfate <=> ADP + 3'-Phosphoadenylyl sulfate (R00509, EC 2.7.1.25). Catalysed by adenylylsulfate kinase: cysC (QRY57_08885).
Step 3: 3'-Phosphoadenylyl sulfate <=> Sulfite. Thioredoxin + 3'-Phosphoadenylyl sulfate <=> Thioredoxin disulfide + Sulfite + Adenosine 3',5'-bisphosphate (R02021, EC 1.8.4.8). Catalysed by phosphoadenosine phosphosulfate reductase: QRY57_08875.
Step 4: Sulfite <=> Hydrogen sulfide. Reaction R00858 or R00859.

[Isoleucine biosynthesis, pyruvate => 2-oxobutanoate (module M00535, partly present)]
Step 1: Pyruvate <=> (R)-2-Methylmalate. Reaction R07399.
Step 2: (R)-2-Methylmalate <=> 2-Methylmaleate. (R)-2-Methylmalate <=> 2-Methylmaleate + H2O (R03896, EC 4.2.1.35). Catalysed by 3-isopropylmalate/(R)-2-methylmalate dehydratase large subunit: leuC; 3-isopropylmalate/(R)-2-methylmalate dehydratase small subunit: leuD.
Step 3: 2-Methylmaleate <=> D-erythro-3-Methylmalate. 2-Methylmaleate + H2O <=> D-erythro-3-Methylmalate (R03898, EC 4.2.1.35). Catalysed by 3-isopropylmalate/(R)-2-methylmalate dehydratase large subunit: leuC; 3-isopropylmalate/(R)-2-methylmalate dehydratase small subunit: leuD.
Step 4: D-erythro-3-Methylmalate <=> 2-Oxobutanoate. 2-Oxobutanoate + CO2 + NADH + H+ <=> D-erythro-3-Methylmalate + NAD+ (R00994, EC 1.1.1.85). Catalysed by 3-isopropylmalate dehydrogenase: leuB.

[Guanine ribonucleotide degradation, GMP => Urate (module M00959, partly present)]
Step 1: GMP <=> Guanosine. GMP + H2O <=> Guanosine + Orthophosphate (R01227, EC 3.1.3.5). Catalysed by 5'-nucleotidase: QRY57_08985, QRY57_20285, QRY57_24565.
Step 2: Guanosine <=> Guanine. Guanosine + Orthophosphate <=> Guanine + alpha-D-Ribose 1-phosphate (R02147, EC 2.4.2.1). Catalysed by purine-nucleoside phosphorylase: QRY57_20215; purine-nucleoside phosphorylase: deoD; purine-nucleoside/S-methyl-5'-thioadenosine phosphorylase / adenosine deaminase: pgeF.
Step 3: Guanine <=> Xanthine. Reaction R01676.
Step 4: Xanthine <=> Urate. Reaction R02103 (QRY57_10810, QRY57_10820), as in step 7 of module M00958.

[Serine biosynthesis, glycerate-3P => serine (module M00020, partly present)]
Step 1: 3-Phospho-D-glycerate <=> 3-Phosphonooxypyruvate. 3-Phospho-D-glycerate + NAD+ <=> 3-Phosphonooxypyruvate + NADH + H+ (R01513, EC 1.1.1.95). Catalysed by D-3-phosphoglycerate dehydrogenase / 2-oxoglutarate reductase: QRY57_15615.
Step 2: 3-Phosphonooxypyruvate <=> O-Phospho-L-serine. O-Phospho-L-serine + 2-Oxoglutarate <=> 3-Phosphonooxypyruvate + L-Glutamate (R04173, EC 2.6.1.52). Catalysed by phosphoserine aminotransferase: serC (QRY57_15620).
Step 3: O-Phospho-L-serine <=> L-Serine. Reaction R00582.

[Acylglycerol degradation (module M00098, partly present)]
Step 1: Triacylglycerol <=> 1,2-Diacyl-sn-glycerol. Triacylglycerol + H2O <=> 1,2-Diacyl-sn-glycerol + Fatty acid (R02250, EC 3.1.1.3). Catalysed by triacylglycerol lipase: QRY57_00545, QRY57_23905.
Step 2: 1,2-Diacyl-sn-glycerol <=> 1-Acylglycerol. 1,2-Diacyl-sn-glycerol + H2O <=> 1-Acylglycerol + Fatty acid (R02687, EC 3.1.1.3). Catalysed by triacylglycerol lipase: QRY57_00545, QRY57_23905.
Step 3: 1-Acylglycerol <=> Glycerol. Reaction R01351.

[Glycogen degradation, glycogen => glucose-6P (module M00855, partly present)]
Step 1: Starch <=> D-Glucose 1-phosphate. Starch + Orthophosphate <=> Amylose + D-Glucose 1-phosphate (R02111, EC 2.4.1.1). Catalysed by glycogen phosphorylase: QRY57_23920; pullulanase: pulA (QRY57_15890), pulA (QRY57_23125).
Step 2: D-Glucose 1-phosphate <=> D-Glucose 6-phosphate (R08639, EC 5.4.2.2). Catalysed by phosphoglucomutase: QRY57_24265.

[GDP-Man biosynthesis, Man => GDP-Man (module M01015, partly present)]
Step 1: D-Mannose <=> D-Mannose 6-phosphate. Reaction R01326.
Step 2: D-Mannose 6-phosphate <=> D-Mannose 1-phosphate (R01818, EC 5.4.2.8). Catalysed by mannose-1-phosphate guanylyltransferase / phosphomannomutase: QRY57_21080.
Step 3: D-Mannose 1-phosphate <=> GDP-mannose. GTP + D-Mannose 1-phosphate <=> Diphosphate + GDP-mannose (R00885, EC 2.7.7.13). Catalysed by mannose-1-phosphate guanylyltransferase / phosphomannomutase: QRY57_21080.

[Further reactions]
  7,9,12-Octaketide intermediate 3 <=> Octaketide bicyclic intermediate. 7,9,12-Octaketide intermediate 3 <=> Octaketide bicyclic intermediate + H2O (R09305, EC 4.-.-.-). Catalysed by cyclase: QRY57_12980.
  Catechol <=> 2-Hydroxymuconate semialdehyde. Catechol + Oxygen <=> 2-Hydroxymuconate semialdehyde (R00816, EC 1.13.11.2). Catalysed by catechol 2,3-dioxygenase: QRY57_21515.
  2-Hydroxymuconate <=> gamma-Oxalocrotonate (R03966, EC 5.3.2.6). Catalysed by 4-oxalocrotonate tautomerase: QRY57_26400.
  Acetaldehyde <=> Acetyl-CoA. Acetaldehyde + CoA + NAD+ <=> Acetyl-CoA + NADH + H+ (R00228, EC 1.2.1.10). Catalysed by acetaldehyde dehydrogenase / alcohol dehydrogenase: adhE (QRY57_21560).
  4-Methylcatechol <=> 2-Hydroxy-5-methyl-cis,cis-muconic semialdehyde. 4-Methylcatechol + Oxygen <=> 2-Hydroxy-5-methyl-cis,cis-muconic semialdehyde (R05295, EC 1.13.11.2). Catalysed by catechol 2,3-dioxygenase: QRY57_21515.
  2-Hydroxy-5-methyl-cis,cis-muconate <=> 2-Oxo-5-methyl-cis-muconate (R05389, EC 5.3.2.6). Catalysed by 4-oxalocrotonate tautomerase: QRY57_26400.
  3-Oxo-OPC8-CoA <=> OPC6-CoA. OPC6-CoA + Acetyl-CoA <=> CoA + 3-Oxo-OPC8-CoA (R07891, EC 2.3.1.16). Catalysed by acetyl-CoA acyltransferase: QRY57_23085, QRY57_24680.
  3-Oxo-OPC6-CoA <=> OPC4-CoA. OPC4-CoA + Acetyl-CoA <=> CoA + 3-Oxo-OPC6-CoA (R07895, EC 2.3.1.16). Catalysed by acetyl-CoA acyltransferase: QRY57_23085, QRY57_24680.
  3-Oxo-OPC4-CoA <=> (+)-7-Isojasmonic acid CoA. (+)-7-Isojasmonic acid CoA + Acetyl-CoA <=> CoA + 3-Oxo-OPC4-CoA (R07899, EC 2.3.1.16). Catalysed by acetyl-CoA acyltransferase: QRY57_23085, QRY57_24680.
  Pyruvate <=> Oxaloacetate. ATP + Pyruvate + HCO3- <=> ADP + Orthophosphate + Oxaloacetate (R00344, EC 6.4.1.1). Catalysed by pyruvate carboxylase: pyc (QRY57_19505).
  Acetoacetyl-CoA <=> (R)-3-Hydroxybutanoyl-CoA. (R)-3-Hydroxybutanoyl-CoA + NADP+ <=> Acetoacetyl-CoA + NADPH + H+ (R01977, EC 1.1.1.36). Catalysed by acetoacetyl-CoA reductase: QRY57_08360.
  (R)-3-Hydroxybutanoyl-CoA <=> Crotonoyl-CoA. (R)-3-Hydroxybutanoyl-CoA <=> Crotonoyl-CoA + H2O (R03027, EC 4.2.1.55). Catalysed by 3-hydroxybutyryl-CoA dehydratase: QRY57_08340, QRY57_16455.
  2-Oxoglutarate <=> L-Glutamate. L-Glutamate + NADP+ + H2O <=> 2-Oxoglutarate + Ammonia + NADPH + H+ (R00248, EC 1.4.1.13). Catalysed by glutamate synthase (NADPH) large chain: QRY57_04350.
  D-Erythrose 4-phosphate + Glycerone phosphate <=> Sedoheptulose 1,7-bisphosphate. Sedoheptulose 1,7-bisphosphate <=> Glycerone phosphate + D-Erythrose 4-phosphate (R01829, EC 4.1.2.13). Catalysed by fructose-bisphosphate aldolase, class II: QRY57_26210.
  L-Lysine <=> D-Lysine (R00460, EC 5.1.1.10). Catalysed by amino-acid racemase: QRY57_12455, QRY57_23415.
  Hydroxypyruvate <=> D-Glycerate. D-Glycerate + NAD+ <=> Hydroxypyruvate + NADH + H+ (R01388, EC 1.1.1.81). Catalysed by glyoxylate/hydroxypyruvate/2-ketogluconate reductase: QRY57_24125.
  D-Glycerate <=> 2-Phospho-D-glycerate. D-Glycerate + ATP <=> 2-Phospho-D-glycerate + ADP (R08572, EC 2.7.1.165). Catalysed by glycerate 2-kinase: QRY57_02600.
  2-Phosphoglycolate <=> Glycolate. 2-Phosphoglycolate + H2O <=> Glycolate + Orthophosphate (R01334, EC 3.1.3.18). Catalysed by phosphoglycolate phosphatase: QRY57_03520, QRY57_04765, QRY57_12435, QRY57_12495, QRY57_21550.
  Hydroxypyruvate <=> D-Glycerate. D-Glycerate + NADP+ <=> Hydroxypyruvate + NADPH + H+ (R01392, EC 1.1.1.79, 1.1.1.81). Catalysed by glyoxylate/hydroxypyruvate/2-ketogluconate reductase: QRY57_24125.
  Uridine <=> alpha-D-Ribose 1-phosphate. Uridine + Orthophosphate <=> Uracil + alpha-D-Ribose 1-phosphate (R01876, EC 2.4.2.2). Catalysed by pyrimidine-nucleoside phosphorylase: QRY57_10795, QRY57_20210.
  2-Methoxy-6-all-trans-polyprenyl-1,4-benzoquinol <=> 5-Methoxy-2-methyl-3-(all-trans-polyprenyl)benzene-1,4-diol. S-Adenosyl-L-methionine + 2-Methoxy-6-all-trans-polyprenyl-1,4-benzoquinol <=> S-Adenosyl-L-homocysteine + 5-Methoxy-2-methyl-3-(all-trans-polyprenyl)benzene-1,4-diol (R09737, EC 2.1.1.201). Catalysed by demethylmenaquinone methyltransferase / 2-methoxy-6-polyprenyl-1,4-benzoquinol methylase: QRY57_09340.
  Cob(II)yrinate a,c diamide <=> Adenosyl cobyrinate a,c diamide. 2 ATP + 2 Cob(II)yrinate a,c diamide + [Reduced NADPH---hemoprotein reductase] <=> 2 Triphosphate + 2 Adenosyl cobyrinate a,c diamide + [Oxidized NADPH---hemoprotein reductase] (R12184, EC 2.5.1.17). Catalysed by cob(I)alamin adenosyltransferase: QRY57_09165.
  trans-3-Hydroxycinnamate <=> trans-2,3-Dihydroxycinnamate. trans-3-Hydroxycinnamate + Oxygen + NADH + H+ <=> trans-2,3-Dihydroxycinnamate + H2O + NAD+ (R06787, EC 1.14.13.127). Catalysed by 3-(3-hydroxy-phenyl)propionate hydroxylase: QRY57_16995.
  Phenylacetic acid <=> Phenylacetyl-CoA. ATP + Phenylacetic acid + CoA <=> AMP + Diphosphate + Phenylacetyl-CoA (R02539, EC 6.2.1.30). Catalysed by phenylacetate-CoA ligase: QRY57_17020.
  (3S)-3-Hydroxyadipyl-CoA <=> 3-Oxoadipyl-CoA. (3S)-3-Hydroxyadipyl-CoA + NAD+ <=> 3-Oxoadipyl-CoA + NADH + H+ (R06941, EC 1.1.1.157). Catalysed by 3-hydroxybutyryl-CoA dehydrogenase: QRY57_10950, QRY57_23090, QRY57_26250.
  3-Oxoadipyl-CoA <=> Succinyl-CoA. Succinyl-CoA + Acetyl-CoA <=> CoA + 3-Oxoadipyl-CoA (R00829, EC 2.3.1.16). Catalysed by acetyl-CoA acyltransferase: QRY57_23085, QRY57_24680.
  Oxaloacetate <=> L-Aspartate. L-Aspartate + 2-Oxoglutarate <=> Oxaloacetate + L-Glutamate (R00355, EC 2.6.1.1). Catalysed by aspartate aminotransferase: aspB.
  N-Acetyl-L-citrulline <=> L-Citrulline. N-Acetyl-L-citrulline + H2O <=> Acetate + L-Citrulline (R09107, EC 3.5.1.16). Catalysed by acetylornithine deacetylase: QRY57_12760.
  Anthraniloyl-CoA <=> 2-Methylquinolin-4-ol. Anthraniloyl-CoA + 2 Malonyl-CoA <=> 2-Methylquinolin-4-ol + 3 CO2 + 3 CoA (R12049, EC 2.3.1.-). Catalysed by acyl carrier protein: acpP (QRY57_19020).
  Indoleglycerol phosphate <=> Indole. Indoleglycerol phosphate <=> Indole + D-Glyceraldehyde 3-phosphate (R02340, EC 4.2.1.20). Catalysed by tryptophan synthase alpha chain: trpA; tryptophan synthase beta chain: trpB.
  2,3,4,5-Tetrahydrodipicolinate <=> LL-2,6-Diaminoheptanedioate. LL-2,6-Diaminoheptanedioate + 2-Oxoglutarate <=> 2,3,4,5-Tetrahydrodipicolinate + L-Glutamate + H2O (R07613, EC 2.6.1.83). Catalysed by LL-diaminopimelate aminotransferase: QRY57_14585.
  Acetate <=> Acetyl-CoA. ATP + Acetate + CoA <=> AMP + Diphosphate + Acetyl-CoA (R00235, EC 6.2.1.1). Catalysed by acetyl-CoA synthetase: QRY57_13335, QRY57_22840, acsA (QRY57_22925).
  5,10-Methylenetetrahydrofolate <=> 5-Methyltetrahydrofolate. 5-Methyltetrahydrofolate + NAD+ <=> 5,10-Methylenetetrahydrofolate + NADH + H+ (R07168, EC 1.5.1.54). Catalysed by methionine synthase / methylenetetrahydrofolate reductase (NADH): QRY57_21025.
  2-Oxo-3-hydroxy-4-phosphobutanoate <=> O-Phospho-4-hydroxy-L-threonine. O-Phospho-4-hydroxy-L-threonine + 2-Oxoglutarate <=> 2-Oxo-3-hydroxy-4-phosphobutanoate + L-Glutamate (R05085, EC 2.6.1.52). Catalysed by phosphoserine aminotransferase: serC.
  L-Serine <=> O-Phospho-L-serine. ATP + L-Serine <=> ADP + O-Phospho-L-serine (R12344, EC 2.7.1.225). Catalysed by L-serine kinase (ATP) / ParB family transcriptional regulator, heme-responsive regulator: QRY57_07165, QRY57_11930.
  O-Phospho-L-serine <=> N-[(2S)-2-Amino-2-carboxyethyl]-L-glutamate. O-Phospho-L-serine + L-Glutamate <=> N-[(2S)-2-Amino-2-carboxyethyl]-L-glutamate + Orthophosphate (R11705, EC 2.5.1.140). Catalysed by N-(2-amino-2-carboxyethyl)-L-glutamate synthase: sbnA (QRY57_07130), sbnA (QRY57_11935).
  N-[(2S)-2-Amino-2-carboxyethyl]-L-glutamate <=> L-2,3-Diaminopropanoate. N-[(2S)-2-Amino-2-carboxyethyl]-L-glutamate + NAD+ + H2O <=> 2-Oxoglutarate + L-2,3-Diaminopropanoate + NADH + H+ (R11655, EC 1.5.1.51). Catalysed by N-[(2S)-2-amino-2-carboxyethyl]-L-glutamate dehydrogenase: sbnB (QRY57_11940).
  Cadaverine <=> 5-Aminopentanal. Cadaverine + 2-Oxoglutarate <=> 5-Aminopentanal + L-Glutamate (R12214, EC 2.6.1.82). Catalysed by putrescine aminotransferase: QRY57_08545.
  Thiamin monophosphate <=> Thiamine. Thiamin monophosphate + H2O <=> Thiamine + Orthophosphate (R02135, EC 3.1.3.1, 3.1.3.100). Catalysed by alkaline phosphatase: QRY57_06695, QRY57_21460; ribosome biogenesis GTPase / thiamine phosphate phosphatase: rsgA (QRY57_07140), rsgA (QRY57_11270), rsgA (QRY57_19080).
  Thiamine <=> Thiamin diphosphate. ATP + Thiamine <=> AMP + Thiamin diphosphate (R00619, EC 2.7.6.2). Catalysed by thiamine pyrophosphokinase: QRY57_19070.
  UDP-N-acetyl-alpha-D-glucosamine <=> UDP-2-acetamido-4-dehydro-2,6-dideoxyglucose. UDP-N-acetyl-alpha-D-glucosamine <=> UDP-2-acetamido-4-dehydro-2,6-dideoxyglucose + H2O (R10266, EC 4.2.1.135). Catalysed by UDP-N-acetylglucosamine 4,6-dehydratase: QRY57_25875.
  2-trans,6-trans-Farnesal <=> Farnesoic acid. 2-trans,6-trans-Farnesal + NAD+ + H2O <=> Farnesoic acid + NADH + H+ (R08146, EC 1.2.1.3). Catalysed by aldehyde dehydrogenase (NAD+): QRY57_08215, QRY57_16245, QRY57_17495, QRY57_23625.
  L-Threonine <=> 2-Oxobutanoate. L-Threonine <=> 2-Oxobutanoate + Ammonia (R00996, EC 4.3.1.19). Catalysed by threonine dehydratase: ilvA (QRY57_03875), ilvA (QRY57_10400).
  7,8-Dihydroneopterin 3'-triphosphate <=> 6-Pyruvoyltetrahydropterin. 7,8-Dihydroneopterin 3'-triphosphate <=> 6-Pyruvoyltetrahydropterin + Triphosphate (R04286, EC 4.2.3.12). Catalysed by 6-pyruvoyltetrahydropterin/6-carboxytetrahydropterin synthase: queD.
  Ammonia <=> L-Glutamine. ATP + L-Glutamate + Ammonia <=> ADP + Orthophosphate + L-Glutamine (R00253, EC 6.3.1.2). Catalysed by glutamine synthetase: glnA (QRY57_18275).
  (2R)-3-Sulfolactate <=> 3-Sulfopyruvate. (2R)-3-Sulfolactate + NAD+ <=> 3-Sulfopyruvate + NADH + H+ (R07136, EC 1.1.1.37). Catalysed by malate dehydrogenase: mdh.
  L-Arginine <=> L-Ornithine + Urea. L-Arginine + H2O <=> L-Ornithine + Urea (R00551, EC 3.5.3.1). Catalysed by arginase: rocF (QRY57_02605).
  Propanoyl-CoA <=> Propenoyl-CoA. Electron-transferring flavoprotein + Propanoyl-CoA <=> Reduced electron-transferring flavoprotein + Propenoyl-CoA (R04432, EC 1.3.8.1). Catalysed by butyryl-CoA dehydrogenase: acdA.
  3-Oxopropanoate <=> Acetyl-CoA. 3-Oxopropanoate + CoA + NAD+ <=> Acetyl-CoA + CO2 + NADH + H+ (R00705, EC 1.2.1.18, 1.2.1.27). Catalysed by malonate-semialdehyde dehydrogenase (acetylating) / methylmalonate-semialdehyde dehydrogenase: QRY57_12915, QRY57_17270.
  3-Oxopropanoate <=> Acetyl-CoA. 3-Oxopropanoate + CoA + NADP+ <=> Acetyl-CoA + CO2 + NADPH + H+ (R00706, EC 1.2.1.18). Catalysed by malonate-semialdehyde dehydrogenase (acetylating) / methylmalonate-semialdehyde dehydrogenase: QRY57_12915, QRY57_17270.
  O-Phospho-L-homoserine <=> L-Threonine. O-Phospho-L-homoserine + H2O <=> L-Threonine + Orthophosphate (R01466, EC 4.2.3.1). Catalysed by threonine synthase: thrC (QRY57_11120), QRY57_15720, thrC (QRY57_26530).
  Acetoacetate <=> (R)-3-Hydroxybutanoate. (R)-3-Hydroxybutanoate + NAD+ <=> Acetoacetate + NADH + H+ (R01361, EC 1.1.1.30). Catalysed by 3-hydroxybutyrate dehydrogenase: QRY57_19935.
  L-Serine <=> Pyruvate. L-Serine <=> Pyruvate + Ammonia (R00220, EC 4.3.1.17, 4.3.1.19). Catalysed by L-serine dehydratase: sdaAA (QRY57_20480), sdaAB (QRY57_20485); threonine dehydratase: ilvA.
  3-Aminopropanal <=> beta-Alanine. 3-Aminopropanal + NAD+ + H2O <=> beta-Alanine + NADH + H+ (R00904, EC 1.2.1.3). Catalysed by aldehyde dehydrogenase (NAD+): QRY57_08215, QRY57_16245, QRY57_17495, QRY57_23625.
  8-Amino-7-(carboxyamino)nonanoate <=> Dethiobiotin. 8-Amino-7-(carboxyamino)nonanoate + ATP <=> Dethiobiotin + ADP + Orthophosphate (R12934, EC 6.3.3.3). Catalysed by dethiobiotin synthetase: bioD.
  Decaprenol phosphate + UDP-N-acetyl-D-glucosamine <=> GlcNAc-pyrophosphoryldecaprenol. UDP-N-acetyl-D-glucosamine + Decaprenol phosphate <=> UMP + GlcNAc-pyrophosphoryldecaprenol (R12075, EC 2.7.8.35). Catalysed by UDP-GlcNAc:undecaprenyl-phosphate/decaprenyl-phosphate GlcNAc-1-phosphate transferase: QRY57_25420.
  S-Adenosyl-L-methionine <=> S-Adenosyl-L-homocysteine. S-Adenosyl-L-methionine + DNA cytosine <=> S-Adenosyl-L-homocysteine + 5-Methylcytosine in DNA (R04858, EC 2.1.1.37). Catalysed by DNA (cytosine-5)-methyltransferase 1: dcm (QRY57_06520).
  1D-myo-Inositol 3-phosphate <=> myo-Inositol. 1D-myo-Inositol 3-phosphate + H2O <=> myo-Inositol + Orthophosphate (R01187, EC 3.1.3.25). Catalysed by myo-inositol-1(or 4)-monophosphatase: QRY57_19560.
  Glycerone <=> Glycerone phosphate. ATP + Glycerone <=> ADP + Glycerone phosphate (R01011, EC 2.7.1.29). Catalysed by triose/dihydroxyacetone kinase / FAD-AMP lyase (cyclizing): dhaK (QRY57_06730).
  gamma-L-Glutamylputrescine <=> gamma-Glutamyl-gamma-aminobutyraldehyde. gamma-L-Glutamylputrescine + H2O + Oxygen <=> gamma-Glutamyl-gamma-aminobutyraldehyde + Ammonia + Hydrogen peroxide (R07415, EC 1.4.3.-). Catalysed by gamma-glutamylputrescine oxidase: QRY57_17290.
  1-Acyl-sn-glycerol 3-phosphate <=> Phosphatidate. Phosphatidate + CoA <=> 1-Acyl-sn-glycerol 3-phosphate + Acyl-CoA (R02241, EC 2.3.1.51). Catalysed by 1-acyl-sn-glycerol-3-phosphate acyltransferase: QRY57_02765, QRY57_12525.
  [Lipoyl-carrier protein E2]-N6-octanoyl-L-lysine <=> Enzyme N6-(dihydrolipoyl)lysine. [Lipoyl-carrier protein E2]-N6-octanoyl-L-lysine + [Fe-S] cluster scaffold protein carrying a [4Fe-4S]2+ cluster + 2 S-Adenosyl-L-methionine + 2 Reduced [2Fe-2S] ferredoxin + 8 H+ <=> Enzyme N6-(dihydrolipoyl)lysine + [Fe-S] cluster scaffold protein + 2 Hydrogen sulfide + 4 Fe2+ + 2 L-Methionine + 2 5'-Deoxyadenosine + 2 Oxidized [2Fe-2S] ferredoxin (R12423, EC 2.8.1.8). Catalysed by lipoyl synthase: lipA.
  2,5-Dioxopentanoate <=> 2-Oxoglutarate. 2,5-Dioxopentanoate + NADP+ + H2O <=> 2-Oxoglutarate + NADPH + H+ (R00264, EC 1.2.1.3). Catalysed by aldehyde dehydrogenase (NAD+): QRY57_08215, QRY57_16245, QRY57_17495, QRY57_23625.
  1,6-Anhydro-N-acetyl-beta-muramate <=> N-Acetylmuramic acid 6-phosphate. ATP + 1,6-Anhydro-N-acetyl-beta-muramate + H2O <=> ADP + N-Acetylmuramic acid 6-phosphate (R12755, EC 2.7.1.170). Catalysed by anhydro-N-acetylmuramic acid kinase: anmK (QRY57_03625).
  Chorismate <=> Prephenate (R01715, EC 5.4.99.5). Catalysed by 3-deoxy-7-phosphoheptulonate synthase / chorismate mutase: QRY57_14810, QRY57_22995.
  Prephenate <=> Phenylpyruvate. Prephenate <=> Phenylpyruvate + H2O + CO2 (R01373, EC 4.2.1.51). Catalysed by prephenate dehydratase: pheA (QRY57_21860).
  Phenylpyruvate <=> L-Phenylalanine. L-Phenylalanine + 2-Oxoglutarate <=> Phenylpyruvate + L-Glutamate (R00694, EC 2.6.1.1, 2.6.1.9). Catalysed by aspartate aminotransferase: aspB; histidinol-phosphate aminotransferase: hisC.
  Prephenate <=> 3-(4-Hydroxyphenyl)pyruvate. Prephenate + NAD+ <=> 3-(4-Hydroxyphenyl)pyruvate + CO2 + NADH + H+ (R01728, EC 1.3.1.12). Catalysed by prephenate dehydrogenase: tyrA (QRY57_14795).
  alpha-D-Glucose 6-phosphate <=> D-Glucose 1-phosphate. D-Glucose 1-phosphate <=> alpha-D-Glucose 6-phosphate (R00959, EC 5.4.2.2). Catalysed by phosphoglucomutase: QRY57_24265.
  L-Arogenate <=> L-Phenylalanine. L-Arogenate <=> L-Phenylalanine + H2O + CO2 (R00691, EC 4.2.1.51). Catalysed by prephenate dehydratase: pheA.
  Betaine aldehyde <=> Betaine. Betaine aldehyde + NAD+ + H2O <=> Betaine + NADH + 2 H+ (R02565, EC 1.2.1.8). Catalysed by betaine-aldehyde dehydrogenase: QRY57_08540, QRY57_17285.
  Betaine aldehyde <=> Betaine. Betaine aldehyde + NADP+ + H2O <=> Betaine + NADPH + 2 H+ (R02566, EC 1.2.1.8). Catalysed by betaine-aldehyde dehydrogenase: QRY57_08540, QRY57_17285.
  Nitrate <=> Nitrite. Nitrate + Hydroquinone <=> Nitrite + Quinone + H2O (R09497, EC 1.7.5.1). Catalysed by nitrate reductase / nitrite oxidoreductase, alpha subunit: QRY57_23245; nitrate reductase / nitrite oxidoreductase, beta subunit: narH; nitrate reductase gamma subunit: narI.
  UDP-N-acetyl-alpha-D-glucosamine <=> UDP-N-acetyl-D-mannosamine (R00420, EC 5.1.3.14). Catalysed by UDP-N-acetylglucosamine 2-epimerase (non-hydrolysing): wecB (QRY57_25410).
  Hexadecanoic acid <=> Palmitoyl-CoA. ATP + Hexadecanoic acid + CoA <=> AMP + Palmitoyl-CoA + Diphosphate (R01280, EC 6.2.1.3). Catalysed by long-chain-fatty-acid---CoA ligase: QRY57_07215, QRY57_13185, QRY57_22285.
  Ubiquinone + NADH + H+ => Ubiquinol + NAD+. Ubiquinone + NADH + H+ + 4 H+ <=> Ubiquinol + NAD+ + 4 H+ (R11945, EC 7.1.1.2). Catalysed by NADH-quinone oxidoreductase subunit A: QRY57_26040; NADH-quinone oxidoreductase subunit B: nuoB (QRY57_26035); NADH-quinone oxidoreductase subunit C: QRY57_26030; NADH-quinone oxidoreductase subunit D: nuoD (QRY57_26025); NADH-quinone oxidoreductase subunit H: nuoH (QRY57_26020); NADH-quinone oxidoreductase subunit I: nuoI (QRY57_26015); NADH-quinone oxidoreductase subunit J: QRY57_26010; NADH-quinone oxidoreductase subunit K: nuoK (QRY57_26005); NADH-quinone oxidoreductase subunit L: nuoL (QRY57_26000); NADH-quinone oxidoreductase subunit M: QRY57_25995; NADH-quinone oxidoreductase subunit N: nuoN (QRY57_25990).
  D-Ribose 5-phosphate <=> 5-Phospho-alpha-D-ribose 1-diphosphate. ATP + D-Ribose 5-phosphate <=> AMP + 5-Phospho-alpha-D-ribose 1-diphosphate (R01049, EC 2.7.6.1). Catalysed by ribose-phosphate pyrophosphokinase: QRY57_01930.
  D-Ribose 5-phosphate + D-Glyceraldehyde 3-phosphate + L-Glutamine <=> Pyridoxal phosphate. D-Ribose 5-phosphate + D-Glyceraldehyde 3-phosphate + L-Glutamine <=> Pyridoxal phosphate + L-Glutamate + 3 H2O + Orthophosphate (R10089, EC 4.3.3.6). Catalysed by pyridoxal 5'-phosphate synthase pdxS subunit: pdxS (QRY57_01715); pyridoxal 5'-phosphate synthase pdxT subunit: pdxT (QRY57_01720).
  2-Oxoadipate <=> Glutaryl-CoA. 2-Oxoadipate + CoA + NAD+ <=> Glutaryl-CoA + CO2 + NADH + H+ (R01933, EC 1.2.1.-). Catalysed by dihydrolipoyl dehydrogenase: lpdA; 2-oxoglutarate dehydrogenase E2 component (dihydrolipoamide succinyltransferase): odhB.
  Malonyl-[acyl-carrier protein] + Hexadecanoyl-[acp] <=> 3-Oxostearoyl-[acp]. Hexadecanoyl-[acp] + Malonyl-[acyl-carrier protein] <=> 3-Oxostearoyl-[acp] + Acyl-carrier protein + CO2 (R07762, EC 2.3.1.179). Catalysed by 3-oxoacyl-[acyl-carrier-protein] synthase II: fabF.
  3-Oxostearoyl-[acp] <=> (3R)-3-Hydroxyoctadecanoyl-[acyl-carrier protein]. 3-Oxostearoyl-[acp] + NADPH + H+ <=> (3R)-3-Hydroxyoctadecanoyl-[acyl-carrier protein] + NADP+ (R07763, EC 1.1.1.100). Catalysed by 3-oxoacyl-[acyl-carrier protein] reductase: QRY57_07085, QRY57_11450, QRY57_16225, fabG, QRY57_18590, QRY57_22735.
  (3R)-3-Hydroxyoctadecanoyl-[acyl-carrier protein] <=> (2E)-Octadecenoyl-[acp]. (3R)-3-Hydroxyoctadecanoyl-[acyl-carrier protein] <=> (2E)-Octadecenoyl-[acp] + H2O (R07764, EC 2.3.1.-, 4.2.1.-). Catalysed by 3-hydroxyacyl-[acyl-carrier-protein] dehydratase: QRY57_14590, fabZ.
  (2E)-Octadecenoyl-[acp] <=> Octadecanoyl-[acyl-carrier protein]. (2E)-Octadecenoyl-[acp] + NADH + H+ <=> Octadecanoyl-[acyl-carrier protein] + NAD+ (R07765, EC 1.3.1.9). Catalysed by enoyl-[acyl-carrier protein] reductase I: fabI.
  Octanoic acid <=> [Lipoyl-carrier protein E2]-N6-octanoyl-L-lysine. ATP + Octanoic acid + Lipoyl-carrier protein E2 <=> [Lipoyl-carrier protein E2]-N6-octanoyl-L-lysine + AMP + Diphosphate (R12429, EC 6.3.1.20). Catalysed by lipoate---protein ligase: QRY57_07210.
  Retinol <=> Retinal. Retinol + NAD+ <=> Retinal + NADH + H+ (R02124, EC 1.1.1.1). Catalysed by alcohol dehydrogenase: QRY57_12445; alcohol dehydrogenase, propanol-preferring: adhP (QRY57_15690).
  CoA <=> Acyl-carrier protein. CoA + Apo-[acyl-carrier protein] <=> Adenosine 3',5'-bisphosphate + Acyl-carrier protein (R01625, EC 2.7.8.7, 2.7.8.-). Catalysed by holo-[acyl-carrier protein] synthase: acpS (QRY57_02985); 4'-phosphopantetheinyl transferase: QRY57_07160.
  Hexadecanoyl-[acp] <=> Hexadecenoyl-[acyl-carrier protein]. Hexadecanoyl-[acp] + 2 Reduced ferredoxin + Oxygen + 2 H+ <=> Hexadecenoyl-[acyl-carrier protein] + 2 Oxidized ferredoxin + 2 H2O (R08161, EC 1.14.19.2). Catalysed by acyl-[acyl-carrier protein] desaturase: QRY57_16645.
  Butanoyl-CoA <=> Acetoacetyl-CoA. Butanoyl-CoA + Acetoacetate <=> Butanoic acid + Acetoacetyl-CoA (R01365, EC 2.8.3.9). Catalysed by acetate CoA/acetoacetate CoA-transferase alpha subunit: QRY57_12750; acetate CoA/acetoacetate CoA-transferase beta subunit: QRY57_12755.
  Acetoacetyl-CoA <=> Acetoacetate. ATP + Acetoacetate + CoA <=> AMP + Diphosphate + Acetoacetyl-CoA (R01357, EC 6.2.1.16). Catalysed by acetoacetyl-CoA synthetase: QRY57_09710.
  Acetoacetyl-CoA <=> Acetoacetate. Acetoacetyl-CoA + Acetate <=> Acetoacetate + Acetyl-CoA (R01359, EC 2.8.3.8). Catalysed by acetate CoA/acetoacetate CoA-transferase alpha subunit: QRY57_12750; acetate CoA/acetoacetate CoA-transferase beta subunit: QRY57_12755.
  Acetoacetyl-CoA <=> (S)-3-Hydroxybutanoyl-CoA. (S)-3-Hydroxybutanoyl-CoA + NADP+ <=> Acetoacetyl-CoA + NADPH + H+ (R01976, EC 1.1.1.157). Catalysed by 3-hydroxybutyryl-CoA dehydrogenase: QRY57_10950, QRY57_23090, QRY57_26250.
  (R)-3-Hydroxybutanoyl-CoA <=> Poly-beta-hydroxybutyrate. n (R)-3-Hydroxybutanoyl-CoA <=> Poly-beta-hydroxybutyrate + n CoA (R04254, EC 2.3.1.304). Catalysed by poly[(R)-3-hydroxyalkanoate] polymerase subunit PhaC: phaC (QRY57_08365).
  3-Oxopropanoate <=> beta-Alanine. beta-Alanine + 2-Oxoglutarate <=> 3-Oxopropanoate + L-Glutamate (R00908, EC 2.6.1.19). Catalysed by 4-aminobutyrate aminotransferase / (S)-3-amino-2-methylpropionate transaminase / 5-aminovalerate transaminase: gabT.
  Propanoyl-CoA <=> Propanoyl phosphate. Propanoyl-CoA + Orthophosphate <=> Propanoyl phosphate + CoA (R00921, EC 2.3.1.8). Catalysed by phosphate acetyltransferase: pta; putative phosphotransacetylase: QRY57_14580.
  Propanoyl-CoA <=> 2-Methylacetoacetyl-CoA. Propanoyl-CoA + Acetyl-CoA <=> CoA + 2-Methylacetoacetyl-CoA (R00927, EC 2.3.1.16). Catalysed by acetyl-CoA acyltransferase: QRY57_23085, QRY57_24680.
  Propanoyl-CoA <=> Enzyme N6-(S-propyldihydrolipoyl)lysine. Propanoyl-CoA + Enzyme N6-(dihydrolipoyl)lysine <=> CoA + Enzyme N6-(S-propyldihydrolipoyl)lysine (R10998, EC 2.3.1.168). Catalysed by 2-oxoisovalerate dehydrogenase E2 component (dihydrolipoyl transacylase): QRY57_20600.
  Fumarate <=> L-Aspartate. L-Aspartate <=> Fumarate + Ammonia (R00490, EC 4.3.1.1). Catalysed by aspartate ammonia-lyase: aspA (QRY57_04880), aspA (QRY57_10175).
